Cardiolipin Biosynthesis CL(18:1(9Z)/20:2(11Z,14Z)/20:3(11Z,14Z,17Z)/20:2(11Z,14Z)) (SMP0653864)

Organism: Rattus norvegicus
Category: Metabolite Pathway / Metabolic
Propagated by homology from SMP0215

Description
Cardiolipin (CL) is an important component of the inner mitochondrial membrane where it constitutes about 20% of the total lipid composition. It is essential for the optimal function of numerous enzymes that are involved in mitochondrial energy metabolism (Wikipedia). Cardiolipin biosynthesis occurs mainly in the mitochondria, but there also exists an alternative synthesis route for CDP-diacylglycerol that takes place in the endoplasmic reticulum. This second route may supplement this pathway. All membrane-localized enzymes are coloured dark green in the image. First, dihydroxyacetone phosphate (or glycerone phosphate) from glycolysis is used by the cytosolic enzyme glycerol-3-phosphate dehydrogenase [NAD(+)] to synthesize sn-glycerol 3-phosphate. Second, the mitochondrial outer membrane enzyme glycerol-3-phosphate acyltransferase esterifies an acyl-group to the sn-1 position of sn-glycerol 3-phosphate to form 1-acyl-sn-glycerol 3-phosphate (lysophosphatidic acid or LPA). Third, the enzyme 1-acyl-sn-glycerol-3-phosphate acyltransferase converts LPA into phosphatidic acid (PA or 1,2-diacyl-sn-glycerol 3-phosphate) by esterifying an acyl-group to the sn-2 position of the glycerol backbone. PA is then transferred to the inner mitochondrial membrane to continue cardiolipin synthesis. Fourth, magnesium-dependent phosphatidate cytidylyltransferase catalyzes the conversion of PA into CDP-diacylglycerol. Fifth, CDP-diacylglycerol--glycerol-3-phosphate 3-phosphatidyltransferase synthesizes phosphatidylglycerophosphate (PGP). Sixth, phosphatidylglycerophosphatase and protein-tyrosine phosphatase dephosphorylates PGP to form phosphatidylglycerol (PG). Last, cardiolipin synthase catalyzes the synthesis of cardiolipin by transferring a phosphatidyl group from a second CDP-diacylglycerol to PG. It requires a divalent metal cation cofactor.

References
PMID 15057822, PMID 22673903, PMID 15489334, PMID 15632090